PWY-8279 in an organism or community that the file does not name
Subsystem of MAG4 (Sahak212/metabolic_models), a genome-scale metabolic model of an organism or community that the file does not name. It holds 87 reactions and 16 genes.

- ATP + CoA + Butyrate => PPi + H+ + AMP + Butyryl-CoA in the cytosol. Butanoate:CoA ligase (AMP-forming) (EC 6.2.1.2, 6.2.1.3), encoded by contig_1_38760_37165 or contig_2_708255_709652 or contig_2_866261_867688 or contig_3_343780_345099 or contig_4_751456_749855. KEGG R01176; MetaNetX MNXR106852.
- ATP + CoA + Palmitate => PPi + H+ + AMP + Palmitoyl-CoA in the cytosol. Palmitate:CoA ligase (AMP-forming) (EC 6.2.1.2, 6.2.1.3), encoded by contig_1_38760_37165 or contig_2_708255_709652 or contig_2_866261_867688 or contig_3_343780_345099 or contig_4_751456_749855. KEGG R01280; MetaNetX MNXR99153.
- ATP + CoA + fa1 => PPi + AMP + fa1coa in the cytosol. FACOAL140(ISO) (EC 6.2.1.2, 6.2.1.3), encoded by contig_1_38760_37165 or contig_2_708255_709652 or contig_2_866261_867688 or contig_3_343780_345099 or contig_4_751456_749855.
- ATP + CoA + fa4 => PPi + AMP + fa4coa in the cytosol. FACOAL150(anteiso) (EC 6.2.1.2, 6.2.1.3), encoded by contig_1_38760_37165 or contig_2_708255_709652 or contig_2_866261_867688 or contig_3_343780_345099 or contig_4_751456_749855.
- ATP + CoA + fa3 => PPi + AMP + fa3coa in the cytosol. FACOAL150(ISO) (EC 6.2.1.2, 6.2.1.3), encoded by contig_1_38760_37165 or contig_2_708255_709652 or contig_2_866261_867688 or contig_3_343780_345099 or contig_4_751456_749855.
- ATP + CoA + fa6 => PPi + AMP + fa6coa in the cytosol. FACOAL160(ISO) (EC 6.2.1.2, 6.2.1.3), encoded by contig_1_38760_37165 or contig_2_708255_709652 or contig_2_866261_867688 or contig_3_343780_345099 or contig_4_751456_749855.
- ATP + CoA + fa12 => PPi + AMP + fa12coa in the cytosol. FACOAL170(anteiso) (EC 6.2.1.2, 6.2.1.3), encoded by contig_1_38760_37165 or contig_2_708255_709652 or contig_2_866261_867688 or contig_3_343780_345099 or contig_4_751456_749855.
- ATP + CoA + fa11 => PPi + AMP + fa11coa in the cytosol. FACOAL170(ISO) (EC 6.2.1.2, 6.2.1.3), encoded by contig_1_38760_37165 or contig_2_708255_709652 or contig_2_866261_867688 or contig_3_343780_345099 or contig_4_751456_749855.
- (R)-3-Hydroxybutanoyl-[acyl-carrier protein] => H2O + But-2-enoyl-[acyl-carrier protein] in the cytosol. (3R)-3-Hydroxybutanoyl-[acyl-carrier-protein] hydro-lyase (EC 4.2.1.59, 4.2.1.58, 4.2.1.60, 4.2.1.61), encoded by contig_4_1415080_1414658. KEGG R04428; MetaNetX MNXR94886.
- (R)-3-Hydroxyacyl-[acyl-carrier protein] <=> H2O + But-2-enoyl-[acyl-carrier protein] in the cytosol. 3-hydroxyacyl-[acyl-carrier-protein] dehydratase (n-C4:0) (EC 4.2.1.59, 4.2.1.58, 4.2.1.60, 4.2.1.61), encoded by contig_4_1415080_1414658.
- D-3-Hydroxyhexanoyl-[acp] <=> H2O + (2E)-Hexenoyl-[acp] in the cytosol. (3R)-3-Hydroxybutanoyl-[acyl-carrier-protein] hydro-lyase (EC 2.3.1.85, 2.3.1.86), encoded by contig_1_38760_37165 or contig_2_708252_709670 or contig_2_866264_867715 or contig_3_343705_345117 or contig_4_751444_749849 or contig_4_1415080_1414658. KEGG R04954; MetaNetX MNXR94887.
- H+ + NADPH + (2E)-Hexenoyl-[acp] => NADP + Hexanoyl-ACP in the cytosol. Hexanoyl-[acyl-carrier protein]:oxoacyl- and enoyl-reducing and thioester-hydrolysing) (EC 2.3.1.86, 2.3.1.85), encoded by contig_1_38760_37165 or contig_2_708252_709670 or contig_2_866264_867715 or contig_3_343705_345117 or contig_4_751456_749855 or contig_4_18265_17351. KEGG R04956; MetaNetX MNXR109247.
- H+ + Hexanoyl-ACP + Malonyl-acyl-carrierprotein- => CO2 + 3-oxooctanoyl-acp + ACP in the cytosol. hexanoyl-[acyl-carrier protein]:malonyl-[acyl-carrier-protein] C-acyltransferase (decarboxylating) (EC 2.3.1.85, 2.3.1.86), encoded by contig_1_38760_37165 or contig_2_708252_709670 or contig_2_866264_867715 or contig_3_343705_345117 or contig_4_751444_749849 or contig_4_15291_14071 or contig_4_19267_18299. KEGG R04957; MetaNetX MNXR109248.
- NADP + (R)-3-Hydroxyoctanoyl-[acyl-carrier protein] <=> H+ + NADPH + 3-oxooctanoyl-acp in the cytosol. (3R)-3-Hydroxyoctanoyl-[acyl-carrier-protein]:NADP+ oxidoreductase (EC 2.3.1.85, 2.3.1.86), encoded by contig_1_38760_37165 or contig_2_708252_709670 or contig_2_866264_867715 or contig_3_343705_345117 or contig_4_751444_749849 or contig_4_16378_15635. KEGG R04536; MetaNetX MNXR94953.
- R-3-hydroxypalmitoyl-acyl-carrierprotein- <=> H2O + (2E)-Hexadecenoyl-[acp] in the cytosol. (3R)-3-Hydroxypalmitoyl-[acyl-carrier-protein] hydro-lyase (EC 2.3.1.85, 2.3.1.86), encoded by contig_1_38760_37165 or contig_2_708252_709670 or contig_2_866264_867715 or contig_3_343705_345117 or contig_4_751444_749849 or contig_4_1415080_1414658. KEGG R04544; MetaNetX MNXR94881.
- H+ + NADPH + (2E)-Hexadecenoyl-[acp] <=> NADP + Palmitoyl-ACP in the cytosol. trans hexadecenoyl-[acp] reductase (NADPH, B-specific) (EC 1.3.1.10, 1.3.1.104, 1.3.1.39), encoded by contig_4_18265_17351.
- H+ + Malonyl-acyl-carrierprotein- + Palmitoyl-ACP => CO2 + ACP + 3-Oxooctadecanoyl-[acyl-carrier protein] in the cytosol. 3-oxoacyl-[acyl-carrier-protein] synthase (n-C18:0) (EC 2.3.1.179, 2.3.1.41), encoded by contig_4_15291_14071.
- H+ + NADPH + 3-Oxooctadecanoyl-[acyl-carrier protein] <=> NADP + R-3-Hydroxyoctadecanoyl-acyl-carrierprotein- in the cytosol. 3-oxoacyl-[acyl-carrier-protein] reductase (n-C18:0) (EC 1.1.1.100), encoded by contig_4_16378_15635.
- R-3-Hydroxyoctadecanoyl-acyl-carrierprotein- => H2O + trans-octadec-2-enoyl-[acyl-carrier protein] in the cytosol. 3-hydroxyacyl-[acyl-carrier-protein] dehydratase (n-C18:0) (EC 4.2.1.59, 4.2.1.58, 4.2.1.60, 4.2.1.61), encoded by contig_4_1415080_1414658. KEGG R07764; MetaNetX MNXR94883.
- (R)-3-Hydroxyoctanoyl-[acyl-carrier protein] => H2O + (2E)-Octenoyl-[acp] in the cytosol. (3R)-3-Hydroxybutanoyl-[acyl-carrier-protein] hydro-lyase (EC 2.3.1.85, 2.3.1.86), encoded by contig_1_38760_37165 or contig_2_708252_709670 or contig_2_866264_867715 or contig_3_343705_345117 or contig_4_751444_749849 or contig_4_1415080_1414658. KEGG R04537; MetaNetX MNXR94888.
- H+ + NADPH + (2E)-Octenoyl-[acp] => NADP + Octanoyl-ACP in the cytosol. Octanoyl-[acyl-carrier protein]:malonyl-CoA C-acyltransferase(decarboxylating, oxoacyl- and enoyl-reducing and thioester-hydrolysing) (EC 2.3.1.86, 2.3.1.85), encoded by contig_1_38760_37165 or contig_2_708252_709670 or contig_2_866264_867715 or contig_3_343705_345117 or contig_4_751456_749855 or contig_4_18265_17351. KEGG R04959; MetaNetX MNXR109250.
- H+ + Octanoyl-ACP + Malonyl-acyl-carrierprotein- => CO2 + 3-oxodecanoyl-acp + ACP in the cytosol. Octanoyl-[acyl-carrier protein]:malonyl-[acyl-carrier-protein] C-acyltransferase (decarboxylating) (EC 2.3.1.85, 2.3.1.86), encoded by contig_1_38760_37165 or contig_2_708252_709670 or contig_2_866264_867715 or contig_3_343705_345117 or contig_4_751444_749849 or contig_4_15291_14071 or contig_4_19267_18299. KEGG R04960; MetaNetX MNXR109251.
- H+ + NADPH + 3-oxodecanoyl-acp => NADP + (R)-3-Hydroxydecanoyl-[acyl-carrier protein] in the cytosol. (3R)-3-Hydroxydecanoyl-[acyl-carrier-protein]:NADP+ oxidoreductase (EC 2.3.1.85, 2.3.1.86), encoded by contig_1_38760_37165 or contig_2_708252_709670 or contig_2_866264_867715 or contig_3_343705_345117 or contig_4_751444_749849 or contig_4_16378_15635. KEGG R04534; MetaNetX MNXR94941.
- (R)-3-Hydroxydecanoyl-[acyl-carrier protein] <=> H2O + (2E)-Decenoyl-[acp] in the cytosol. (3R)-3-Hydroxybutanoyl-[acyl-carrier-protein] hydro-lyase (EC 2.3.1.85, 2.3.1.86), encoded by contig_1_38760_37165 or contig_2_708252_709670 or contig_2_866264_867715 or contig_3_343705_345117 or contig_4_751444_749849 or contig_4_1415080_1414658. KEGG R04535; MetaNetX MNXR94876.
- H2O + Octanoyl-ACP => H+ + ACP + octanoate in the cytosol. fatty-acyl-ACP hydrolase (EC 3.1.2.14), no gene assigned. KEGG R08157; MetaNetX MNXR111734.
- ATP + CoA + octanoate => PPi + H+ + AMP + Octanoyl-CoA in the cytosol. octanoyl-CoA ligase (EC 6.2.1.2, 6.2.1.3), encoded by contig_1_38760_37165 or contig_2_708255_709652 or contig_2_866261_867688 or contig_3_343780_345099 or contig_4_751456_749855. MetaNetX MNXR99205.
- HMA <=> H2O + (2E)-Tetradecenoyl-[acp] in the cytosol. (3R)-3-Hydroxypalmitoyl-[acyl-carrier-protein] hydro-lyase (EC 2.3.1.85, 2.3.1.86), encoded by contig_1_38760_37165 or contig_2_708252_709670 or contig_2_866264_867715 or contig_3_343705_345117 or contig_4_751444_749849 or contig_4_1415080_1414658. KEGG R04568; MetaNetX MNXR94879.
- NADP + R-3-hydroxypalmitoyl-acyl-carrierprotein- <=> H+ + NADPH + 3-oxohexadecanoyl-acp in the cytosol. (3R)-3-Hydroxypalmitoyl-[acyl-carrier-protein]:NADP+ oxidoreductase (EC 2.3.1.85, 2.3.1.86), encoded by contig_1_38760_37165 or contig_2_708252_709670 or contig_2_866264_867715 or contig_3_343705_345117 or contig_4_751444_749849 or contig_4_16378_15635. KEGG R04543; MetaNetX MNXR94946.
- NADP + D-3-Hydroxyhexanoyl-[acp] <=> H+ + NADPH + 3-Oxohexanoyl-[acp] in the cytosol. (3R)-3-Hydroxyhexanoyl-[acyl-carrier-protein]:NADP+ oxidoreductase (EC 2.3.1.85, 2.3.1.86), encoded by contig_1_38760_37165 or contig_2_708252_709670 or contig_2_866264_867715 or contig_3_343705_345117 or contig_4_751444_749849 or contig_4_16378_15635. KEGG R04953; MetaNetX MNXR94952.
- NADP + (R)-3-Hydroxybutanoyl-[acyl-carrier protein] <=> H+ + NADPH + Acetoacetyl-ACP in the cytosol. (3R)-3-Hydroxybutanoyl-[acyl-carrier protein]:NADP+ oxidoreductase (EC 2.3.1.85, 2.3.1.86), encoded by contig_1_38760_37165 or contig_2_708252_709670 or contig_2_866264_867715 or contig_3_343705_345117 or contig_4_751444_749849 or contig_4_16378_15635. KEGG R04533; MetaNetX MNXR94951.
- NADP + D-3-Hydroxydodecanoyl-[acp] <=> H+ + NADPH + 3-oxododecanoyl-acp in the cytosol. (3R)-3-Hydroxydodecanoyl-[acyl-carrier-protein]:NADP+ oxidoreductase (EC 2.3.1.85, 2.3.1.86), encoded by contig_1_38760_37165 or contig_2_708252_709670 or contig_2_866264_867715 or contig_3_343705_345117 or contig_4_751444_749849 or contig_4_16378_15635. KEGG R04964; MetaNetX MNXR94942.
- NADP + HMA <=> H+ + NADPH + 3-oxotetradecanoyl-acp in the cytosol. (3R)-3-Hydroxytetradecanoyl-[acyl-carrier-protein]:NADP+ oxidoreductase (EC 2.3.1.85, 2.3.1.86), encoded by contig_1_38760_37165 or contig_2_708252_709670 or contig_2_866264_867715 or contig_3_343705_345117 or contig_4_751444_749849 or contig_4_16378_15635. KEGG R04566; MetaNetX MNXR94944.
- H+ + Myristoyl-ACP + Malonyl-acyl-carrierprotein- => CO2 + 3-oxohexadecanoyl-acp + ACP in the cytosol. Tetradecanoyl-[acyl-carrier protein]:malonyl-[acyl-carrier-protein] C-acyltransferase (decarboxylating) (EC 2.3.1.85, 2.3.1.86), encoded by contig_1_38760_37165 or contig_2_708252_709670 or contig_2_866264_867715 or contig_3_343705_345117 or contig_4_751444_749849 or contig_4_15291_14071 or contig_4_19267_18299. KEGG R04968; MetaNetX MNXR109257.
- H+ + Butyryl-ACP + Malonyl-acyl-carrierprotein- => CO2 + 3-Oxohexanoyl-[acp] + ACP in the cytosol. butyryl-[acyl-carrier protein]:malonyl-[acyl-carrier-protein] C-acyltransferase (decarboxylating) (EC 2.3.1.85, 2.3.1.86), encoded by contig_1_38760_37165 or contig_2_708252_709670 or contig_2_866264_867715 or contig_3_343705_345117 or contig_4_751444_749849 or contig_4_15291_14071 or contig_4_19267_18299. KEGG R04952; MetaNetX MNXR109245.
- H+ + Decanoyl-ACP + Malonyl-acyl-carrierprotein- => CO2 + 3-oxododecanoyl-acp + ACP in the cytosol. Decanoyl-[acyl-carrier protein]:malonyl-[acyl-carrier-protein] C-acyltransferase (decarboxylating) (EC 2.3.1.85, 2.3.1.86), encoded by contig_1_38760_37165 or contig_2_708252_709670 or contig_2_866264_867715 or contig_3_343705_345117 or contig_4_751444_749849 or contig_4_15291_14071 or contig_4_19267_18299. KEGG R04963; MetaNetX MNXR109254.
- H+ + NADPH + (2E)-Dodecenoyl-[acp] => NADP + Dodecanoyl-ACP in the cytosol. Dodecanoyl-[acyl-carrier protein]: malonyl-CoA C-acyltransferase(decarboxylating, oxoacyl- and enoyl-reducing and thioester-hydrolysing) (EC 2.3.1.86, 2.3.1.85), encoded by contig_1_38760_37165 or contig_2_708252_709670 or contig_2_866264_867715 or contig_3_343705_345117 or contig_4_751456_749855 or contig_4_18265_17351. KEGG R04725; MetaNetX MNXR109081.
- H+ + Dodecanoyl-ACP + Malonyl-acyl-carrierprotein- => CO2 + 3-oxotetradecanoyl-acp + ACP in the cytosol. dodecanoyl-[acyl-carrier-protein]:malonyl-[acyl-carrier-protein] C-acyltransferase (decarboxylating) (EC 2.3.1.85, 2.3.1.86), encoded by contig_1_38760_37165 or contig_2_708252_709670 or contig_2_866264_867715 or contig_3_343705_345117 or contig_4_751444_749849 or contig_4_15291_14071 or contig_4_19267_18299. KEGG R04726; MetaNetX MNXR109082.
- H2O + Dodecanoyl-ACP => H+ + ACP + ddca in the cytosol. Dodecanoyl-[acyl-carrier-protein] hydrolase (EC 3.1.2.21), encoded by contig_2_277921_275834 or contig_4_418938_416581. KEGG R04014; MetaNetX MNXR108591.
- ATP + CoA + ddca => PPi + H+ + AMP + Lauroyl-CoA in the cytosol. acyl-coenzyme A ligase (EC 6.2.1.2, 6.2.1.3), encoded by contig_1_38760_37165 or contig_2_708255_709652 or contig_2_866261_867688 or contig_3_343780_345099 or contig_4_751456_749855. MetaNetX MNXR120051.
- H+ + NADPH + trans-2,3-Dehydroacyl-[acyl-carrier protein] => NADP + Acyl-[acyl-carrier protein] in the cytosol. Acyl-[acyl-carrier protein]:NADP+ oxidoreductase (A-specific) (EC 1.3.1.10, 1.3.1.104, 1.3.1.39), encoded by contig_4_18265_17351. KEGG R01404; MetaNetX MNXR106971.
- R-3-hydroxypalmitoyl-acyl-carrierprotein- <=> H2O + 2-Hexadecenoyl-[acyl-carrier protein] in the cytosol. (3R)-3-Hydroxypalmitoyl-[acyl-carrier protein] hydro-lyase (EC 4.2.1.59, 4.2.1.58, 4.2.1.60, 4.2.1.61), encoded by contig_4_1415080_1414658.
- H+ + Malonyl-acyl-carrierprotein- + cis-dec-3-enoyl-[acyl-carrier protein] => CO2 + ACP + 3-oxo-cis-dodec-5-enoyl-[acyl-carrier protein] in the cytosol. 3-oxoacyl-[acyl-carrier-protein] synthase (n-C12:1) (EC 2.3.1.179, 2.3.1.41), encoded by contig_4_15291_14071.
- H+ + NADPH + 3-oxo-cis-dodec-5-enoyl-[acyl-carrier protein] <=> NADP + (R)-3-hydroxy-cis-dodec-5-enoyl-[acyl-carrier protein] in the cytosol. 3-oxoacyl-[acyl-carrier-protein] reductase (n-C12:1) (EC 1.1.1.100), encoded by contig_4_16378_15635.
- (R)-3-hydroxy-cis-dodec-5-enoyl-[acyl-carrier protein] => H2O + trans-3-cis-5-dodecenoyl-[acyl-carrier protein] in the cytosol. 3-hydroxyacyl-[acyl-carrier-protein] dehydratase (n-C12:1) (EC 4.2.1.59, 4.2.1.58, 4.2.1.60, 4.2.1.61), encoded by contig_4_1415080_1414658.
- H+ + Malonyl-acyl-carrierprotein- + cis-dodec-5-enoyl-[acyl-carrier protein] => CO2 + ACP + 3-oxo-cis-myristol-7-eoyl-[acyl-carrier protein] in the cytosol. 3-oxoacyl-[acyl-carrier-protein] synthase (n-C14:1) (EC 2.3.1.179, 2.3.1.41), encoded by contig_4_15291_14071.
- H+ + NADPH + 3-oxo-cis-myristol-7-eoyl-[acyl-carrier protein] <=> NADP + (R)-3-hydroxy-cis-myristol-7-eoyl-[acyl-carrier protein] in the cytosol. 3-oxoacyl-[acyl-carrier-protein] reductase (n-C14:1) (EC 1.1.1.100), encoded by contig_4_16378_15635.
- (R)-3-hydroxy-cis-myristol-7-eoyl-[acyl-carrier protein] => H2O + trans-3-cis-7-myristoleoyl-[acyl-carrier protein] in the cytosol. 3-hydroxyacyl-[acyl-carrier-protein] dehydratase (n-C14:1) (EC 4.2.1.59, 4.2.1.58, 4.2.1.60, 4.2.1.61), encoded by contig_4_1415080_1414658.
- H+ + Malonyl-acyl-carrierprotein- + Tetradecenoyl-ACP => CO2 + ACP + 3-oxo-cis-palm-9-eoyl-[acyl-carrier protein] in the cytosol. 3-oxoacyl-[acyl-carrier-protein] synthase (n-C16:1) (EC 2.3.1.179, 2.3.1.41), encoded by contig_4_15291_14071.
- H+ + NADPH + 3-oxo-cis-palm-9-eoyl-[acyl-carrier protein] <=> NADP + (R)-3-hydroxy-cis-palm-9-eoyl-[acyl-carrier protein] in the cytosol. 3-oxoacyl-[acyl-carrier-protein] reductase (n-C16:1) (EC 1.1.1.100), encoded by contig_4_16378_15635.
- (R)-3-hydroxy-cis-palm-9-eoyl-[acyl-carrier protein] => H2O + trans-3-cis-9-palmitoleoyl-[acyl-carrier protein] in the cytosol. 3-hydroxyacyl-[acyl-carrier-protein] dehydratase (n-C16:1) (EC 4.2.1.59, 4.2.1.58, 4.2.1.60, 4.2.1.61), encoded by contig_4_1415080_1414658.
- H+ + Malonyl-acyl-carrierprotein- + Hexadecenoyl-ACP => CO2 + ACP + 3-oxo-cis-vacc-11-enoyl-[acyl-carrier protein] in the cytosol. 3-oxoacyl-[acyl-carrier-protein] synthase (n-C18:1) (EC 2.3.1.179, 2.3.1.41), encoded by contig_4_15291_14071.
- H+ + NADPH + 3-oxo-cis-vacc-11-enoyl-[acyl-carrier protein] <=> NADP + (R)-3-hydroxy-cis-vacc-11-enoyl-[acyl-carrier protein] in the cytosol. 3-oxoacyl-[acyl-carrier-protein] reductase (n-C18:1) (EC 1.1.1.100), encoded by contig_4_16378_15635.
- (R)-3-hydroxy-cis-vacc-11-enoyl-[acyl-carrier protein] => H2O + trans-3-cis-11-vacceoyl-[acyl-carrier protein] in the cytosol. 3-hydroxyacyl-[acyl-carrier-protein] dehydratase (n-C18:1) (EC 4.2.1.59, 4.2.1.58, 4.2.1.60, 4.2.1.61), encoded by contig_4_1415080_1414658.
- H2O + Decanoyl-ACP => H+ + ACP + Decanoate in the cytosol. fatty-acyl-ACP hydrolase (EC 3.1.2.14), no gene assigned. KEGG R08158; MetaNetX MNXR111735.
- ATP + CoA + Decanoate => PPi + H+ + AMP + Decanoyl-CoA in the cytosol. fatty-acid--CoA ligase (decanoate), peroxisomal (EC 6.2.1.2, 6.2.1.3), encoded by contig_1_38760_37165 or contig_2_708255_709652 or contig_2_866261_867688 or contig_3_343780_345099 or contig_4_751456_749855. MetaNetX MNXR118203.
- H2O + Myristoyl-ACP => H+ + ACP + Myristic acid in the cytosol. fatty-acyl-ACP hydrolase (EC 3.1.2.14), no gene assigned. KEGG R08159; MetaNetX MNXR111736.
- ATP + CoA + Myristic acid => PPi + H+ + AMP + Myristoyl-CoA in the cytosol. acyl-coenzyme A ligase (EC 6.2.1.2, 6.2.1.3), encoded by contig_1_38760_37165 or contig_2_708255_709652 or contig_2_866261_867688 or contig_3_343780_345099 or contig_4_751456_749855.
- ATP [cytosol] + CoA [cytosol] + H+ [extracellular space] + Decanoate [extracellular space] => PPi [cytosol] + 2 H+ [cytosol] + AMP [cytosol] + Decanoyl-CoA [cytosol]. fatty-acid-CoA ligase (decanoate transport via vectoral Co-A coupling) (EC 6.2.1.2, 6.2.1.3), encoded by contig_1_38760_37165 or contig_2_708255_709652 or contig_2_866261_867688 or contig_3_343780_345099 or contig_4_751456_749855.
- ATP [cytosol] + CoA [cytosol] + H+ [extracellular space] + ddca [extracellular space] => PPi [cytosol] + 2 H+ [cytosol] + AMP [cytosol] + Lauroyl-CoA [cytosol]. fatty-acid-CoA ligase (dodecanoate transport via vectoral Co-A coupling) (EC 6.2.1.2, 6.2.1.3), encoded by contig_1_38760_37165 or contig_2_708255_709652 or contig_2_866261_867688 or contig_3_343780_345099 or contig_4_751456_749855.
- ATP [cytosol] + CoA [cytosol] + H+ [extracellular space] + Myristic acid [extracellular space] => PPi [cytosol] + 2 H+ [cytosol] + AMP [cytosol] + Myristoyl-CoA [cytosol]. fatty-acid-CoA ligase (tetradecanoate transport via vectoral Co-A coupling) (EC 6.2.1.2, 6.2.1.3), encoded by contig_1_38760_37165 or contig_2_708255_709652 or contig_2_866261_867688 or contig_3_343780_345099 or contig_4_751456_749855.
- ATP [cytosol] + CoA [cytosol] + H+ [extracellular space] + tetradecenoate [extracellular space] => PPi [cytosol] + H+ [cytosol] + AMP [cytosol] + Tetradecenoyl-CoA [cytosol]. fatty-acid-CoA ligase (tetradecenoate transport via vectoral Co-A coupling) (EC 6.2.1.2, 6.2.1.3), encoded by contig_1_38760_37165 or contig_2_708255_709652 or contig_2_866261_867688 or contig_3_343780_345099 or contig_4_751456_749855.
- ATP [cytosol] + CoA [cytosol] + H+ [extracellular space] + Palmitate [extracellular space] => PPi [cytosol] + 2 H+ [cytosol] + AMP [cytosol] + Palmitoyl-CoA [cytosol]. fatty-acid-CoA ligase (hexadecanoate transport via vectoral Co-A coupling) (EC 6.2.1.2, 6.2.1.3), encoded by contig_1_38760_37165 or contig_2_708255_709652 or contig_2_866261_867688 or contig_3_343780_345099 or contig_4_751456_749855.
- ATP [cytosol] + CoA [cytosol] + H+ [extracellular space] + hexadecenoate [extracellular space] => PPi [cytosol] + H+ [cytosol] + AMP [cytosol] + Hexadecenoyl-CoA [cytosol]. fatty-acid-CoA ligase (hexadecenoate transport via vectoral Co-A coupling) (EC 6.2.1.2, 6.2.1.3), encoded by contig_1_38760_37165 or contig_2_708255_709652 or contig_2_866261_867688 or contig_3_343780_345099 or contig_4_751456_749855.
- ATP [cytosol] + CoA [cytosol] + H+ [extracellular space] + ocdca [extracellular space] => PPi [cytosol] + 2 H+ [cytosol] + AMP [cytosol] + strcoa [cytosol]. fatty-acid-CoA ligase (octadecanoate transport via vectoral Co-A coupling) (EC 6.2.1.2, 6.2.1.3), encoded by contig_1_38760_37165 or contig_2_708255_709652 or contig_2_866261_867688 or contig_3_343780_345099 or contig_4_751456_749855.
- ATP [cytosol] + CoA [cytosol] + H+ [extracellular space] + octadecenoate [extracellular space] => PPi [cytosol] + H+ [cytosol] + AMP [cytosol] + Octadecenoyl-CoA [cytosol]. fatty-acid-CoA ligase (octadecenoate transport via vectoral Co-A coupling) (EC 6.2.1.2, 6.2.1.3), encoded by contig_1_38760_37165 or contig_2_708255_709652 or contig_2_866261_867688 or contig_3_343780_345099 or contig_4_751456_749855.
- ATP [cytosol] + CoA [cytosol] + H+ [extracellular space] + Hexanoate [extracellular space] => PPi [cytosol] + 2 H+ [cytosol] + AMP [cytosol] + Hexanoyl-CoA [cytosol]. fatty-acid-CoA ligase (hexanoate transport via vectoral Co-A coupling) (EC 6.2.1.2, 6.2.1.3), encoded by contig_1_38760_37165 or contig_2_708255_709652 or contig_2_866261_867688 or contig_3_343780_345099 or contig_4_751456_749855.
- ATP [cytosol] + CoA [cytosol] + H+ [extracellular space] + octanoate [extracellular space] => PPi [cytosol] + 2 H+ [cytosol] + AMP [cytosol] + Octanoyl-CoA [cytosol]. fatty-acid-CoA ligase (octanoate transport via vectoral Co-A coupling) (EC 6.2.1.2, 6.2.1.3), encoded by contig_1_38760_37165 or contig_2_708255_709652 or contig_2_866261_867688 or contig_3_343780_345099 or contig_4_751456_749855.
- ATP + CoA + octadecynoate => PPi + AMP + Octadecynoyl-CoA in the cytosol. fatty-acid--CoA ligase (octadecynoate) (EC 6.2.1.2, 6.2.1.3), encoded by contig_1_38760_37165 or contig_2_708255_709652 or contig_2_866261_867688 or contig_3_343780_345099 or contig_4_751456_749855.
- H2O + Octadecanoyl-ACP => H+ + ACP + ocdca in the cytosol. fatty-acyl-ACP hydrolase (EC 3.1.2.14), no gene assigned.
- ATP + CoA + ocdca => PPi + H+ + AMP + strcoa in the cytosol. acyl-coenzyme A ligase (EC 6.2.1.2, 6.2.1.3), encoded by contig_1_38760_37165 or contig_2_708255_709652 or contig_2_866261_867688 or contig_3_343780_345099 or contig_4_751456_749855. MetaNetX MNXR99164.
- ATP + CoA + Fatty acid (Iso-C16:1) <=> PPi + H+ + AMP + Iso-C16:1 CoA in the cytosol. fatty-acid--CoA ligase (Iso-C16:1) (EC 6.2.1.2, 6.2.1.3), encoded by contig_1_38760_37165 or contig_2_708255_709652 or contig_2_866261_867688 or contig_3_343780_345099 or contig_4_751456_749855.
- ATP + CoA + Fatty acid (Anteiso-C17:1) <=> PPi + H+ + AMP + Anteiso-C17:1 CoA in the cytosol. fatty-acid--CoA ligase (anteiso-C17:1) (EC 6.2.1.2, 6.2.1.3), encoded by contig_1_38760_37165 or contig_2_708255_709652 or contig_2_866261_867688 or contig_3_343780_345099 or contig_4_751456_749855.
- ATP + CoA + Fatty acid (Iso-C17:1) <=> PPi + H+ + AMP + Iso-C17:1 CoA in the cytosol. fatty-acid--CoA ligase (Iso-C17:1) (EC 6.2.1.2, 6.2.1.3), encoded by contig_1_38760_37165 or contig_2_708255_709652 or contig_2_866261_867688 or contig_3_343780_345099 or contig_4_751456_749855.
- ATP + CoA + fa1 => PPi + AMP + Iso-C14:0 CoA in the cytosol. fatty-acid--CoA ligase (Iso-C14:0) (EC 6.2.1.2, 6.2.1.3), encoded by contig_1_38760_37165 or contig_2_708255_709652 or contig_2_866261_867688 or contig_3_343780_345099 or contig_4_751456_749855.
- ATP + CoA + fa4 => PPi + AMP + Anteiso-C15:0 CoA in the cytosol. fatty-acid--CoA ligase (anteiso-C15:0) (EC 6.2.1.2, 6.2.1.3), encoded by contig_1_38760_37165 or contig_2_708255_709652 or contig_2_866261_867688 or contig_3_343780_345099 or contig_4_751456_749855.
- ATP + CoA + fa3 => PPi + AMP + Iso-C15:0 CoA in the cytosol. fatty-acid--CoA ligase (Iso-C15:0) (EC 6.2.1.2, 6.2.1.3), encoded by contig_1_38760_37165 or contig_2_708255_709652 or contig_2_866261_867688 or contig_3_343780_345099 or contig_4_751456_749855.
- ATP + CoA + fa6 => PPi + AMP + Iso-C16:0 CoA in the cytosol. fatty-acid--CoA ligase (Iso-C16:0) (EC 6.2.1.2, 6.2.1.3), encoded by contig_1_38760_37165 or contig_2_708255_709652 or contig_2_866261_867688 or contig_3_343780_345099 or contig_4_751456_749855.
- ATP + CoA + fa11 => PPi + AMP + Iso-C17:0 CoA in the cytosol. fatty-acid--CoA ligase (Iso-C17:0) (EC 6.2.1.2, 6.2.1.3), encoded by contig_1_38760_37165 or contig_2_708255_709652 or contig_2_866261_867688 or contig_3_343780_345099 or contig_4_751456_749855.
- ATP + CoA + Oleate => PPi + H+ + AMP + cis-octadec-9-enoyl-coa in the cytosol. acyl coa transferase (c18:1(c9)) (EC 6.2.1.2, 6.2.1.3), encoded by contig_1_38760_37165 or contig_2_708255_709652 or contig_2_866261_867688 or contig_3_343780_345099 or contig_4_751456_749855. MetaNetX MNXR122919.
- 12 H+ + 8 NADPH + 4 Malonyl-acyl-carrierprotein- + Iso-C6:0 ACP => 4 H2O + 4 CO2 + 8 NADP + 4 ACP + Iso-C14:0 ACP in the cytosol. b-ketoacyl synthetase (Iso-C14:0) (EC 2.3.1.179, 2.3.1.41), encoded by contig_4_15291_14071.
- 12 H+ + 8 NADPH + 4 Malonyl-acyl-carrierprotein- + Iso-C7:0 ACP => 4 H2O + 4 CO2 + 8 NADP + 4 ACP + iso-C15:0 ACP in the cytosol. b-ketoacyl synthetase (Iso-C15:0) (EC 2.3.1.179, 2.3.1.41), encoded by contig_4_15291_14071.
- 15 H+ + 10 NADPH + 5 Malonyl-acyl-carrierprotein- + Fatty Acid (n-C5:0 ACP) => 5 H2O + 5 CO2 + 10 NADP + 5 ACP + pentadecanoyl-ACP (n-C15:0ACP) in the cytosol. b-ketoacyl synthetase (C15:0) (EC 2.3.1.179, 2.3.1.41), encoded by contig_4_15291_14071.
- 15 H+ + 10 NADPH + 5 Malonyl-acyl-carrierprotein- + Iso-C6:0 ACP => 5 H2O + 5 CO2 + 10 NADP + 5 ACP + Iso-C16:0 ACP in the cytosol. b-ketoacyl synthetase (Iso-C16:0) (EC 2.3.1.179, 2.3.1.41), encoded by contig_4_15291_14071.
- 18 H+ + 12 NADPH + 6 Malonyl-acyl-carrierprotein- + Fatty Acid (n-C5:0 ACP) => 6 H2O + 6 CO2 + 12 NADP + 6 ACP + heptadecanoyl-ACP (n-C17:0ACP) in the cytosol. b-ketoacyl synthetase (C17:0) (EC 2.3.1.179, 2.3.1.41), encoded by contig_4_15291_14071.
- H+ + Malonyl-acyl-carrierprotein- => CO2 + Acetyl-ACP in the cytosol. MALONYL-ACPDECARBOX-RXN (EC 2.3.1.179, 2.3.1.41), encoded by contig_4_15291_14071.
- H+ + Malonyl-acyl-carrierprotein- + Acetyl-ACP => CO2 + Acetoacetyl-ACP + ACP in the cytosol. Acyl-[acyl-carrier-protein]:malonyl-[acyl-carrier-protein] C-acyltransferase (decarboxylating) (EC 2.3.1.85, 2.3.1.86), encoded by contig_1_38760_37165 or contig_2_708252_709670 or contig_2_866264_867715 or contig_3_343705_345117 or contig_4_751444_749849 or contig_4_15291_14071 or contig_4_19267_18299. KEGG R04355; MetaNetX MNXR100912.
- H2O + Stearoyl-[acyl-carrier protein] => H+ + ACP + ocdca in the cytosol. RXN-9548 (EC 3.1.2.14), no gene assigned.